One subsystem of bin49.mdl (vicru93/Community-scale-metabolic-modelling-in-AD), a genome-scale metabolic model of an organism or community that the file does not name: 10 reactions and 7 genes.
The model file names no subsystems; reactions are grouped by the subsystem or pathway that their identifiers have in BiGG, VMH, KEGG or MetaCyc, so a group may be only a fragment of its pathway.

reaction | equation | compartment | EC | gene rule | PMID
Ammonia transport via diffusion | NH3 [extracellular space] <=> NH3 [cytosol] | several | - | bin49.fa_assembly.RAST.CDS.2156 and bin49.fa_assembly.RAST.CDS.2156_mRNA | -
Potassium uptake | K+ [cytosol] => K+ [extracellular space] | several | 1.A.1.-.- | bin49.fa_assembly.RAST.CDS.315 | -
cobalt (Co+2) transport via diffusion (extracellular to periplasm) | Co2+ [cytosol] <=> Co2+ [extracellular space] | several | - | bin49.fa_assembly.RAST.CDS.617_mRNA and bin49.fa_assembly.RAST.CDS.617 | -
chloride (Cl-1) transport via diffusion (extracellular to periplasm) | Cl- [extracellular space] <=> Cl- [cytosol] | several | - | bin49.fa_assembly.RAST.CDS.2023_mRNA and bin49.fa_assembly.RAST.CDS.2023 | -
O2 transport via diffusion | O2 [extracellular space] => O2 [cytosol] | several | - | - | -
CO2 transporter via diffusion | CO2 [extracellular space] <=> CO2 [cytosol] | several | - | - | -
acetaldehyde transport via diffusion (extracellular to periplasm) | Acetaldehyde [cytosol] <=> Acetaldehyde [extracellular space] | several | - | - | -
h2s transport (periplasm) | H2S [cytosol] <=> H2S [extracellular space] | several | - | - | -
sulfite transport via diffusion (extracellular to periplasm) | Sulfite [cytosol] <=> Sulfite [extracellular space] | several | - | - | -
thiosulfate transport via diffusion (extracellular to periplasm) | H2S2O3 [cytosol] <=> H2S2O3 [extracellular space] | several | - | - | -

Genes: bin49.fa_assembly.RAST.CDS.2156, bin49.fa_assembly.RAST.CDS.2156_mRNA, bin49.fa_assembly.RAST.CDS.315, bin49.fa_assembly.RAST.CDS.617_mRNA, bin49.fa_assembly.RAST.CDS.617, bin49.fa_assembly.RAST.CDS.2023_mRNA, bin49.fa_assembly.RAST.CDS.2023

Subsystem: Transport, Outer Membrane Porin